AGORA2 Escherichia coli DEC3F: Transport, periplasmatic (part 1 of 6)
Organism: Escherichia coli DEC3F
1141 reactions.

reaction | equation | compartment | EC | gene rule | PMID
1,5-Diaminopentane diffusion extracellular to periplasm | 1,5-Diaminopentane [extracellular space] <-> 1,5-Diaminopentane [periplasm] | several | - | - | -
Lysine/Cadaverine antiporter, periplasmatic | 1,5-Diaminopentane [cytosol] + H+ [periplasm] + L-lysine [periplasm] <-> 1,5-Diaminopentane [periplasm] + H+ [cytosol] + L-lysine [cytosol] | several | - | - | -
L-lysine reversible transport via proton symport, periplasmatic | H+ [periplasm] + L-lysine [periplasm] <-> H+ [cytosol] + L-lysine [cytosol] | several | - | - | -
L-lysine transport out via proton antiport (cytoplasm to extracellular), periplasmatic | H+ [periplasm] + L-lysine [cytosol] -> H+ [cytosol] + L-lysine [periplasm] | several | - | - | -
L-lysine diffusion extracellular to periplasm | L-lysine [extracellular space] <-> L-lysine [periplasm] | several | - | - | -
1,5-Diaminopentane (cadaverine) export, periplasmatic | 1,5-Diaminopentane [cytosol] -> 1,5-Diaminopentane [periplasm] | several | - | - | -
1-hydroxy S-ibuprofen-glucuronide diffusion extracellular to periplasm | 1-hydroxy S-ibuprofen-glucuronide [extracellular space] <-> 1-hydroxy S-ibuprofen-glucuronide [periplasm] | several | - | - | -
Glucuronate transport in via proton symport (in),1-hydroxy S-ibuprofen-glucuronide, periplasmatic | 1-hydroxy S-ibuprofen-glucuronide [periplasm] + H+ [periplasm] -> 1-hydroxy S-ibuprofen-glucuronide [cytosol] + H+ [cytosol] | several | - | - | -
beta-glucuronidase reaction product export,1-hydroxy S-ibuprofen, periplasmatic | 1-hydroxy S-ibuprofen [cytosol] -> 1-hydroxy S-ibuprofen [periplasm] | several | - | - | -
1-hydroxy S-ibuprofen diffusion extracellular to periplasm | 1-hydroxy S-ibuprofen [extracellular space] <-> 1-hydroxy S-ibuprofen [periplasm] | several | - | - | -
1-OH-midazolam-glucuronide diffusion extracellular to periplasm | 1-OH-midazolam-glucuronide [extracellular space] <-> 1-OH-midazolam-glucuronide [periplasm] | several | - | - | -
Glucuronate transport in via proton symport 1-OH-midazolam-glucuronide, periplasmatic | 1-OH-midazolam-glucuronide [periplasm] + H+ [periplasm] -> 1-OH-midazolam-glucuronide [cytosol] + H+ [cytosol] | several | - | - | -
beta-glucuronidase reaction product export 1-OH-midazolam, periplasmatic | 1-OH-midazolam [cytosol] -> 1-OH-midazolam [periplasm] | several | - | - | -
1-OH-midazolam diffusion extracellular to periplasm | 1-OH-midazolam [extracellular space] <-> 1-OH-midazolam [periplasm] | several | - | - | -
2-Dehydro-3-deoxy-D-gluconate diffusion extracellular to periplasm | 2-Dehydro-3-deoxy-D-gluconate [extracellular space] <-> 2-Dehydro-3-deoxy-D-gluconate [periplasm] | several | - | - | -
2-dehydro-3-deoxy-D-gluconate transport via proton symport, reversible, periplasmatic | 2-Dehydro-3-deoxy-D-gluconate [periplasm] + H+ [periplasm] <-> 2-Dehydro-3-deoxy-D-gluconate [cytosol] + H+ [cytosol] | several | - | - | -
2-Demethylmenaquinone 8 diffusion extracellular to periplasm | 2-Demethylmenaquinone 8 [extracellular space] <-> 2-Demethylmenaquinone 8 [periplasm] | several | - | - | -
2-Demethylmenaquinone 8 uptake via ABC transporter, periplasmatic | 2-Demethylmenaquinone 8 [periplasm] + ATP [cytosol] + H2O [cytosol] -> 2-Demethylmenaquinone 8 [cytosol] + ADP [cytosol] + H+ [cytosol] + phosphate [cytosol] | several | - | - | -
2-hydroxy-atorvastatin-acyl-glucuronide diffusion extracellular to periplasm | 2-hydroxy-atorvastatin-acyl-glucuronide [extracellular space] <-> 2-hydroxy-atorvastatin-acyl-glucuronide [periplasm] | several | - | - | -
Glucuronate transport in via proton symport 2-hydroxy-atorvastatin-acyl-glucuronide, periplasmatic | 2-hydroxy-atorvastatin-acyl-glucuronide [periplasm] + H+ [periplasm] -> 2-hydroxy-atorvastatin-acyl-glucuronide [cytosol] + H+ [cytosol] | several | - | - | -
beta-glucuronidase reaction product export 2-hydroxy-atorvastatin-acid / ortho-hydroxy-atorvastatin acid, periplasmatic | 2-hydroxy-atorvastatin-acid / ortho-hydroxy-atorvastatin acid [cytosol] -> 2-hydroxy-atorvastatin-acid / ortho-hydroxy-atorvastatin acid [periplasm] | several | - | - | -
2-hydroxy-atorvastatin-acid / ortho-hydroxy-atorvastatin acid diffusion extracellular to periplasm | 2-hydroxy-atorvastatin-acid / ortho-hydroxy-atorvastatin acid [extracellular space] <-> 2-hydroxy-atorvastatin-acid / ortho-hydroxy-atorvastatin acid [periplasm] | several | - | - | -
2-hydroxy-atorvastatin-lactone-glucuronide diffusion extracellular to periplasm | 2-hydroxy-atorvastatin-lactone-glucuronide [extracellular space] <-> 2-hydroxy-atorvastatin-lactone-glucuronide [periplasm] | several | - | - | -
Glucuronate transport in via proton symport 2-hydroxy-atorvastatin-lactone-glucuronide, periplasmatic | 2-hydroxy-atorvastatin-lactone-glucuronide [periplasm] + H+ [periplasm] -> 2-hydroxy-atorvastatin-lactone-glucuronide [cytosol] + H+ [cytosol] | several | - | - | -
beta-glucuronidase reaction product export 2-hydroxy-atorvastatin-lactone / ortho-hydroxy-atorvastatin lactone, periplasmatic | 2-hydroxy-atorvastatin-lactone / ortho-hydroxy-atorvastatin lactone [cytosol] -> 2-hydroxy-atorvastatin-lactone / ortho-hydroxy-atorvastatin lactone [periplasm] | several | - | - | -
2-hydroxy-atorvastatin-lactone / ortho-hydroxy-atorvastatin lactone diffusion extracellular to periplasm | 2-hydroxy-atorvastatin-lactone / ortho-hydroxy-atorvastatin lactone [extracellular space] <-> 2-hydroxy-atorvastatin-lactone / ortho-hydroxy-atorvastatin lactone [periplasm] | several | - | - | -
2-hydroxy S-ibuprofen-glucuronide diffusion extracellular to periplasm | 2-hydroxy S-ibuprofen-glucuronide [extracellular space] <-> 2-hydroxy S-ibuprofen-glucuronide [periplasm] | several | - | - | -
Glucuronate transport in via proton symport (in),2-hydroxy S-ibuprofen-glucuronide, periplasmatic | 2-hydroxy S-ibuprofen-glucuronide [periplasm] + H+ [periplasm] -> 2-hydroxy S-ibuprofen-glucuronide [cytosol] + H+ [cytosol] | several | - | - | -
beta-glucuronidase reaction product export,2-hydroxy-S-ibuprofen, periplasmatic | 2-hydroxy-S-ibuprofen [cytosol] -> 2-hydroxy-S-ibuprofen [periplasm] | several | - | - | -
2-hydroxy-S-ibuprofen diffusion extracellular to periplasm | 2-hydroxy-S-ibuprofen [extracellular space] <-> 2-hydroxy-S-ibuprofen [periplasm] | several | - | - | -
2-Oxobutanoate diffusion extracellular to periplasm | 2-Oxobutanoate [extracellular space] <-> 2-Oxobutanoate [periplasm] | several | - | - | -
2-Oxobutanoate transport via proton symport, reversible, periplasmatic | 2-Oxobutanoate [periplasm] + H+ [periplasm] <-> 2-Oxobutanoate [cytosol] + H+ [cytosol] | several | - | - | -
2-Hydroxy Carbamazepine Glucuronide diffusion extracellular to periplasm | 2-Hydroxy Carbamazepine Glucuronide [extracellular space] <-> 2-Hydroxy Carbamazepine Glucuronide [periplasm] | several | - | - | -
Glucuronate transport in via proton symport 2-Hydroxy Carbamazepine Glucuronide, periplasmatic | 2-Hydroxy Carbamazepine Glucuronide [periplasm] + H+ [periplasm] -> 2-Hydroxy Carbamazepine Glucuronide [cytosol] + H+ [cytosol] | several | - | - | -
beta-glucuronidase reaction product export 2-Hydroxycarbamazepine, periplasmatic | 2-Hydroxycarbamazepine [cytosol] -> 2-Hydroxycarbamazepine [periplasm] | several | - | - | -
2-Hydroxycarbamazepine diffusion extracellular to periplasm | 2-Hydroxycarbamazepine [extracellular space] <-> 2-Hydroxycarbamazepine [periplasm] | several | - | - | -
2-Hydroxymetronidazole Glucuronide diffusion extracellular to periplasm | 2-Hydroxymetronidazole Glucuronide [extracellular space] <-> 2-Hydroxymetronidazole Glucuronide [periplasm] | several | - | - | -
Glucuronate transport in via proton symport 2-Hydroxymetronidazole Glucuronide, periplasmatic | 2-Hydroxymetronidazole Glucuronide [periplasm] + H+ [periplasm] -> 2-Hydroxymetronidazole Glucuronide [cytosol] + H+ [cytosol] | several | - | - | -
beta-glucuronidase reaction product export 2-Hydroxymetronidazole, periplasmatic | 2-Hydroxymetronidazole [cytosol] -> 2-Hydroxymetronidazole [periplasm] | several | - | - | -
2-Hydroxymetronidazole diffusion extracellular to periplasm | 2-Hydroxymetronidazole [extracellular space] <-> 2-Hydroxymetronidazole [periplasm] | several | - | - | -
L-dopa diffusion extracellular to periplasm | L-dopa [extracellular space] <-> L-dopa [periplasm] | several | - | - | -
L-Dopa/Dopamine antiport, periplasmatic | L-dopa [periplasm] + Dopamine [cytosol] <-> L-dopa [cytosol] + Dopamine [periplasm] | several | - | - | -
Dopamine diffusion extracellular to periplasm | Dopamine [extracellular space] <-> Dopamine [periplasm] | several | - | - | -
3-hydroxy S-ibuprofen-glucuronide diffusion extracellular to periplasm | 3-hydroxy S-ibuprofen-glucuronide [extracellular space] <-> 3-hydroxy S-ibuprofen-glucuronide [periplasm] | several | - | - | -
Glucuronate transport in via proton symport (in),3-hydroxy S-ibuprofen-glucuronide, periplasmatic | 3-hydroxy S-ibuprofen-glucuronide [periplasm] + H+ [periplasm] -> 3-hydroxy S-ibuprofen-glucuronide [cytosol] + H+ [cytosol] | several | - | - | -
beta-glucuronidase reaction product export,3-hydroxy S-ibuprofen, periplasmatic | 3-hydroxy S-ibuprofen [cytosol] -> 3-hydroxy S-ibuprofen [periplasm] | several | - | - | -
3-hydroxy S-ibuprofen diffusion extracellular to periplasm | 3-hydroxy S-ibuprofen [extracellular space] <-> 3-hydroxy S-ibuprofen [periplasm] | several | - | - | -
beta-glucuronidase reaction product export 3-methoxy-acetaminophen, periplasmatic | 3-methoxy-acetaminophen [cytosol] -> 3-methoxy-acetaminophen [periplasm] | several | - | - | -
3-methoxy-acetaminophen diffusion extracellular to periplasm | 3-methoxy-acetaminophen [extracellular space] <-> 3-methoxy-acetaminophen [periplasm] | several | - | - | -
3-Hydroxy Carbamazepine Glucuronide diffusion extracellular to periplasm | 3-Hydroxy Carbamazepine Glucuronide [extracellular space] <-> 3-Hydroxy Carbamazepine Glucuronide [periplasm] | several | - | - | -
Glucuronate transport in via proton symport 3-Hydroxy Carbamazepine Glucuronide, periplasmatic | 3-Hydroxy Carbamazepine Glucuronide [periplasm] + H+ [periplasm] -> 3-Hydroxy Carbamazepine Glucuronide [cytosol] + H+ [cytosol] | several | - | - | -
beta-glucuronidase reaction product export 3-Hydroxycarbamazepine, periplasmatic | 3-Hydroxycarbamazepine [cytosol] -> 3-Hydroxycarbamazepine [periplasm] | several | - | - | -
3-Hydroxycarbamazepine diffusion extracellular to periplasm | 3-Hydroxycarbamazepine [extracellular space] <-> 3-Hydroxycarbamazepine [periplasm] | several | - | - | -
3-Hydroxydesloratadine Glucuronide diffusion extracellular to periplasm | 3-Hydroxydesloratadine Glucuronide [extracellular space] <-> 3-Hydroxydesloratadine Glucuronide [periplasm] | several | - | - | -
Glucuronate transport in via proton symport 3-Hydroxydesloratadine Glucuronide, periplasmatic | 3-Hydroxydesloratadine Glucuronide [periplasm] + H+ [periplasm] -> 3-Hydroxydesloratadine Glucuronide [cytosol] + H+ [cytosol] | several | - | - | -
beta-glucuronidase reaction product export 3-Hydroxydesloratadine, periplasmatic | 3-Hydroxydesloratadine [cytosol] -> 3-Hydroxydesloratadine [periplasm] | several | - | - | -
3-Hydroxydesloratadine diffusion extracellular to periplasm | 3-Hydroxydesloratadine [extracellular space] <-> 3-Hydroxydesloratadine [periplasm] | several | - | - | -
3-Hydroxy N-Desethylamiodarone Glucuronide (3-Hydroxy_MDEA_Glc) (M15) diffusion extracellular to periplasm | 3-Hydroxy N-Desethylamiodarone Glucuronide (3-Hydroxy_MDEA_Glc) (M15) [extracellular space] <-> 3-Hydroxy N-Desethylamiodarone Glucuronide (3-Hydroxy_MDEA_Glc) (M15) [periplasm] | several | - | - | -
Glucuronate transport in via proton symport 3-Hydroxy N-Desethylamiodarone Glucuronide (3-Hydroxy_MDEA_Glc) (M15), periplasmatic | 3-Hydroxy N-Desethylamiodarone Glucuronide (3-Hydroxy_MDEA_Glc) (M15) [periplasm] + H+ [periplasm] -> 3-Hydroxy N-Desethylamiodarone Glucuronide (3-Hydroxy_MDEA_Glc) (M15) [cytosol] + H+ [cytosol] | several | - | - | -
beta-glucuronidase reaction product export 3-Hydroxy N-Desethylamiodarone (3-Hydroxy_MDEA) (M8), periplasmatic | 3-Hydroxy N-Desethylamiodarone (3-Hydroxy_MDEA) (M8) [cytosol] -> 3-Hydroxy N-Desethylamiodarone (3-Hydroxy_MDEA) (M8) [periplasm] | several | - | - | -
3-Hydroxy N-Desethylamiodarone (3-Hydroxy_MDEA) (M8) diffusion extracellular to periplasm | 3-Hydroxy N-Desethylamiodarone (3-Hydroxy_MDEA) (M8) [extracellular space] <-> 3-Hydroxy N-Desethylamiodarone (3-Hydroxy_MDEA) (M8) [periplasm] | several | - | - | -
3-Hydroxymorphinan O-Glucuronide diffusion extracellular to periplasm | 3-Hydroxymorphinan O-Glucuronide [extracellular space] <-> 3-Hydroxymorphinan O-Glucuronide [periplasm] | several | - | - | -
Glucuronate transport in via proton symport 3-Hydroxymorphinan O-Glucuronide, periplasmatic | 3-Hydroxymorphinan O-Glucuronide [periplasm] + H+ [periplasm] -> 3-Hydroxymorphinan O-Glucuronide [cytosol] + H+ [cytosol] | several | - | - | -
beta-glucuronidase reaction product export 3-Hydroxymorphinan, periplasmatic | 3-Hydroxymorphinan [cytosol] -> 3-Hydroxymorphinan [periplasm] | several | - | - | -
3-Hydroxymorphinan diffusion extracellular to periplasm | 3-Hydroxymorphinan [extracellular space] <-> 3-Hydroxymorphinan [periplasm] | several | - | - | -
4-Aminobutanoate diffusion extracellular to periplasm | 4-Aminobutanoate [extracellular space] <-> 4-Aminobutanoate [periplasm] | several | - | - | -
4-aminobutyrate reversible transport in via proton symport, irreversible, periplasmatic | 4-Aminobutanoate [periplasm] + H+ [periplasm] -> 4-Aminobutanoate [cytosol] + H+ [cytosol] | several | - | - | -
4-aminobutyrate/glutamate antiport, periplasmatic | 4-Aminobutanoate [cytosol] + L-glutamate [periplasm] <-> 4-Aminobutanoate [periplasm] + L-glutamate [cytosol] | several | - | - | -
4-Aminobenzoate diffusion extracellular to periplasm | 4-Aminobenzoate [extracellular space] <-> 4-Aminobenzoate [periplasm] | several | - | - | -
4-aminobenzoic acid transport via proton symport, periplasmatic | 4-Aminobenzoate [periplasm] + H+ [periplasm] -> 4-Aminobenzoate [cytosol] + H+ [cytosol] | several | - | - | -
4-Dehydroxytempol 1-O-Glucuronide diffusion extracellular to periplasm | 4-Dehydroxytempol 1-O-Glucuronide [extracellular space] <-> 4-Dehydroxytempol 1-O-Glucuronide [periplasm] | several | - | - | -
Glucuronate transport in via proton symport 4-Dehydroxytempol 1-O-Glucuronide, periplasmatic | 4-Dehydroxytempol 1-O-Glucuronide [periplasm] + H+ [periplasm] -> 4-Dehydroxytempol 1-O-Glucuronide [cytosol] + H+ [cytosol] | several | - | - | -
beta-glucuronidase reaction product export 4-Dehydroxytempol, periplasmatic | 4-Dehydroxytempol [cytosol] -> 4-Dehydroxytempol [periplasm] | several | - | - | -
4-Dehydroxytempol diffusion extracellular to periplasm | 4-Dehydroxytempol [extracellular space] <-> 4-Dehydroxytempol [periplasm] | several | - | - | -
4-OH-midazolam-glucuronide diffusion extracellular to periplasm | 4-OH-midazolam-glucuronide [extracellular space] <-> 4-OH-midazolam-glucuronide [periplasm] | several | - | - | -
Glucuronate transport in via proton symport 4-OH-midazolam-glucuronide, periplasmatic | 4-OH-midazolam-glucuronide [periplasm] + H+ [periplasm] -> 4-OH-midazolam-glucuronide [cytosol] + H+ [cytosol] | several | - | - | -
beta-glucuronidase reaction product export 4-OH-midazolam, periplasmatic | 4-OH-midazolam [cytosol] -> 4-OH-midazolam [periplasm] | several | - | - | -
4-OH-midazolam diffusion extracellular to periplasm | 4-OH-midazolam [extracellular space] <-> 4-OH-midazolam [periplasm] | several | - | - | -
4-Hydroxydiclofenac Glucuronide diffusion extracellular to periplasm | 4-Hydroxydiclofenac Glucuronide [extracellular space] <-> 4-Hydroxydiclofenac Glucuronide [periplasm] | several | - | - | -
Glucuronate transport in via proton symport 4-Hydroxydiclofenac Glucuronide, periplasmatic | 4-Hydroxydiclofenac Glucuronide [periplasm] + H+ [periplasm] -> 4-Hydroxydiclofenac Glucuronide [cytosol] + H+ [cytosol] | several | - | - | -
beta-glucuronidase reaction product export 4-Hydroxydiclofenac, periplasmatic | 4-Hydroxydiclofenac [cytosol] -> 4-Hydroxydiclofenac [periplasm] | several | - | - | -
4-Hydroxydiclofenac diffusion extracellular to periplasm | 4-Hydroxydiclofenac [extracellular space] <-> 4-Hydroxydiclofenac [periplasm] | several | - | - | -
4-Hydroxybenzyl Ketoprofen Glucuronide diffusion extracellular to periplasm | 4-Hydroxybenzyl Ketoprofen Glucuronide [extracellular space] <-> 4-Hydroxybenzyl Ketoprofen Glucuronide [periplasm] | several | - | - | -
Glucuronate transport in via proton symport 4-Hydroxybenzyl Ketoprofen Glucuronide, periplasmatic | 4-Hydroxybenzyl Ketoprofen Glucuronide [periplasm] + H+ [periplasm] -> 4-Hydroxybenzyl Ketoprofen Glucuronide [cytosol] + H+ [cytosol] | several | - | - | -
beta-glucuronidase reaction product export 4-Hydroxybenzyl Ketoprofen, periplasmatic | 4-Hydroxybenzyl Ketoprofen [cytosol] -> 4-Hydroxybenzyl Ketoprofen [periplasm] | several | - | - | -
4-Hydroxybenzyl Ketoprofen diffusion extracellular to periplasm | 4-Hydroxybenzyl Ketoprofen [extracellular space] <-> 4-Hydroxybenzyl Ketoprofen [periplasm] | several | - | - | -
4-Hydroxy Levamisole Glucuronide diffusion extracellular to periplasm | 4-Hydroxy Levamisole Glucuronide [extracellular space] <-> 4-Hydroxy Levamisole Glucuronide [periplasm] | several | - | - | -
Glucuronate transport in via proton symport 4-Hydroxy Levamisole Glucuronide, periplasmatic | 4-Hydroxy Levamisole Glucuronide [periplasm] + H+ [periplasm] -> 4-Hydroxy Levamisole Glucuronide [cytosol] + H+ [cytosol] | several | - | - | -
beta-glucuronidase reaction product export 4-Hydroxy Levamisole (M1), periplasmatic | 4-Hydroxy Levamisole (M1) [cytosol] -> 4-Hydroxy Levamisole (M1) [periplasm] | several | - | - | -
4-Hydroxy Levamisole (M1) diffusion extracellular to periplasm | 4-Hydroxy Levamisole (M1) [extracellular space] <-> 4-Hydroxy Levamisole (M1) [periplasm] | several | - | - | -
4-Hydroxymethamphetamine Glucuronide diffusion extracellular to periplasm | 4-Hydroxymethamphetamine Glucuronide [extracellular space] <-> 4-Hydroxymethamphetamine Glucuronide [periplasm] | several | - | - | -
Glucuronate transport in via proton symport 4-Hydroxymethamphetamine Glucuronide, periplasmatic | 4-Hydroxymethamphetamine Glucuronide [periplasm] + H+ [periplasm] -> 4-Hydroxymethamphetamine Glucuronide [cytosol] + H+ [cytosol] | several | - | - | -
beta-glucuronidase reaction product export 4-Hydroxymethamphetamine, periplasmatic | 4-Hydroxymethamphetamine [cytosol] -> 4-Hydroxymethamphetamine [periplasm] | several | - | - | -
4-Hydroxymethamphetamine diffusion extracellular to periplasm | 4-Hydroxymethamphetamine [extracellular space] <-> 4-Hydroxymethamphetamine [periplasm] | several | - | - | -
4-Hydroxypropranolol Glucuronide diffusion extracellular to periplasm | 4-Hydroxypropranolol Glucuronide [extracellular space] <-> 4-Hydroxypropranolol Glucuronide [periplasm] | several | - | - | -
Glucuronate transport in via proton symport 4-Hydroxypropranolol Glucuronide, periplasmatic | 4-Hydroxypropranolol Glucuronide [periplasm] + H+ [periplasm] -> 4-Hydroxypropranolol Glucuronide [cytosol] + H+ [cytosol] | several | - | - | -
beta-glucuronidase reaction product export 4-Hydroxypropanolol, periplasmatic | 4-Hydroxypropanolol [cytosol] -> 4-Hydroxypropanolol [periplasm] | several | - | - | -
4-Hydroxypropanolol diffusion extracellular to periplasm | 4-Hydroxypropanolol [extracellular space] <-> 4-Hydroxypropanolol [periplasm] | several | - | - | -
4-Hydroxy Triazolam Glucuronide diffusion extracellular to periplasm | 4-Hydroxy Triazolam Glucuronide [extracellular space] <-> 4-Hydroxy Triazolam Glucuronide [periplasm] | several | - | - | -
Glucuronate transport in via proton symport 4-Hydroxy Triazolam Glucuronide, periplasmatic | 4-Hydroxy Triazolam Glucuronide [periplasm] + H+ [periplasm] -> 4-Hydroxy Triazolam Glucuronide [cytosol] + H+ [cytosol] | several | - | - | -
beta-glucuronidase reaction product export 4-Hydroxytriazolam, periplasmatic | 4-Hydroxytriazolam [cytosol] -> 4-Hydroxytriazolam [periplasm] | several | - | - | -
4-Hydroxytriazolam diffusion extracellular to periplasm | 4-Hydroxytriazolam [extracellular space] <-> 4-Hydroxytriazolam [periplasm] | several | - | - | -
4-Hydroxyvoriconazole Glucuronide diffusion extracellular to periplasm | 4-Hydroxyvoriconazole Glucuronide [extracellular space] <-> 4-Hydroxyvoriconazole Glucuronide [periplasm] | several | - | - | -
Glucuronate transport in via proton symport 4-Hydroxyvoriconazole Glucuronide, periplasmatic | 4-Hydroxyvoriconazole Glucuronide [periplasm] + H+ [periplasm] -> 4-Hydroxyvoriconazole Glucuronide [cytosol] + H+ [cytosol] | several | - | - | -
beta-glucuronidase reaction product export 4-Hydroxyvoriconazole, periplasmatic | 4-Hydroxyvoriconazole [cytosol] -> 4-Hydroxyvoriconazole [periplasm] | several | - | - | -
4-Hydroxyvoriconazole diffusion extracellular to periplasm | 4-Hydroxyvoriconazole [extracellular space] <-> 4-Hydroxyvoriconazole [periplasm] | several | - | - | -
5-aminosalicylic acid (Mesalamine) diffusion extracellular to periplasm | 5-Aminosalicylic Acid (Mesalamine) [extracellular space] <-> 5-Aminosalicylic Acid (Mesalamine) [periplasm] | several | - | - | -
5-aminosalicylic acid permease, periplasmatic | 5-Aminosalicylic Acid (Mesalamine) [periplasm] <-> 5-Aminosalicylic Acid (Mesalamine) [cytosol] | several | - | - | -
5-Fluorouracil diffusion extracellular to periplasm | 5-Fluorouracil [extracellular space] <-> 5-Fluorouracil [periplasm] | several | - | - | -
5-Fluorouracil transport via Faciliated Diffusion, periplasmatic | 5-Fluorouracil [periplasm] <-> 5-Fluorouracil [cytosol] | several | - | - | -
5-Methyltetrahydrofolate diffusion extracellular to periplasm | 5-Methyltetrahydrofolate [extracellular space] <-> 5-Methyltetrahydrofolate [periplasm] | several | - | - | -
5-hydroxy-fluvastatin-glucuronide diffusion extracellular to periplasm | 5-hydroxy-fluvastatin-glucuronide [extracellular space] <-> 5-hydroxy-fluvastatin-glucuronide [periplasm] | several | - | - | -
Glucuronate transport in via proton symport 5-hydroxy-fluvastatin-glucuronide, periplasmatic | 5-hydroxy-fluvastatin-glucuronide [periplasm] + H+ [periplasm] -> 5-hydroxy-fluvastatin-glucuronide [cytosol] + H+ [cytosol] | several | - | - | -
beta-glucuronidase reaction product export 5-hydroxy-fluvastatin, periplasmatic | 5-hydroxy-fluvastatin [cytosol] -> 5-hydroxy-fluvastatin [periplasm] | several | - | - | -
5-hydroxy-fluvastatin diffusion extracellular to periplasm | 5-hydroxy-fluvastatin [extracellular space] <-> 5-hydroxy-fluvastatin [periplasm] | several | - | - | -
5-Hydroxy-Sulfapyridine-O-Glucuronide diffusion extracellular to periplasm | 5-Hydroxy-Sulfapyridine-O-Glucuronide [extracellular space] <-> 5-Hydroxy-Sulfapyridine-O-Glucuronide [periplasm] | several | - | - | -
Glucuronate transport in via proton symport 5-Hydroxy-Sulfapyridine-O-Glucuronide, periplasmatic | 5-Hydroxy-Sulfapyridine-O-Glucuronide [periplasm] + H+ [periplasm] -> 5-Hydroxy-Sulfapyridine-O-Glucuronide [cytosol] + H+ [cytosol] | several | - | - | -
beta-glucuronidase reaction product export 5-Hydroxy-Sulfapyridine, periplasmatic | 5-Hydroxy-Sulfapyridine [cytosol] -> 5-Hydroxy-Sulfapyridine [periplasm] | several | - | - | -
5-Hydroxy-Sulfapyridine diffusion extracellular to periplasm | 5-Hydroxy-Sulfapyridine [extracellular space] <-> 5-Hydroxy-Sulfapyridine [periplasm] | several | - | - | -
6-beta-OH-gliclazide-glucuronide diffusion extracellular to periplasm | 6-beta-OH-gliclazide-glucuronide [extracellular space] <-> 6-beta-OH-gliclazide-glucuronide [periplasm] | several | - | - | -
Glucuronate transport in via proton symport 6-beta-OH-gliclazide-glucuronide, periplasmatic | 6-beta-OH-gliclazide-glucuronide [periplasm] + H+ [periplasm] -> 6-beta-OH-gliclazide-glucuronide [cytosol] + H+ [cytosol] | several | - | - | -
beta-glucuronidase reaction product export 6-beta-OH-gliclazide, periplasmatic | 6-beta-OH-gliclazide [cytosol] -> 6-beta-OH-gliclazide [periplasm] | several | - | - | -
6-beta-OH-gliclazide diffusion extracellular to periplasm | 6-beta-OH-gliclazide [extracellular space] <-> 6-beta-OH-gliclazide [periplasm] | several | - | - | -
6-hydroxy-fluvastatin-glucuronide diffusion extracellular to periplasm | 6-hydroxy-fluvastatin-glucuronide [extracellular space] <-> 6-hydroxy-fluvastatin-glucuronide [periplasm] | several | - | - | -
Glucuronate transport in via proton symport 6-hydroxy-fluvastatin-glucuronide, periplasmatic | 6-hydroxy-fluvastatin-glucuronide [periplasm] + H+ [periplasm] -> 6-hydroxy-fluvastatin-glucuronide [cytosol] + H+ [cytosol] | several | - | - | -
beta-glucuronidase reaction product export 6-hydroxy-fluvastatin, periplasmatic | 6-hydroxy-fluvastatin [cytosol] -> 6-hydroxy-fluvastatin [periplasm] | several | - | - | -
6-hydroxy-fluvastatin diffusion extracellular to periplasm | 6-hydroxy-fluvastatin [extracellular space] <-> 6-hydroxy-fluvastatin [periplasm] | several | - | - | -
7-Aminoclonazepam diffusion extracellular to periplasm | 7-Aminoclonazepam [extracellular space] <-> 7-Aminoclonazepam [periplasm] | several | - | - | -
7-beta-OH-gliclazide-glucuronide diffusion extracellular to periplasm | 7-beta-OH-gliclazide-glucuronide [extracellular space] <-> 7-beta-OH-gliclazide-glucuronide [periplasm] | several | - | - | -
Glucuronate transport in via proton symport (in),7-beta-OH-gliclazide-glucuronide, periplasmatic | 7-beta-OH-gliclazide-glucuronide [periplasm] + H+ [periplasm] -> 7-beta-OH-gliclazide-glucuronide [cytosol] + H+ [cytosol] | several | - | - | -
beta-glucuronidase reaction product export,7-beta-OH-gliclazide, periplasmatic | 7-beta-OH-gliclazide [cytosol] -> 7-beta-OH-gliclazide [periplasm] | several | - | - | -
7-beta-OH-gliclazide diffusion extracellular to periplasm | 7-beta-OH-gliclazide [extracellular space] <-> 7-beta-OH-gliclazide [periplasm] | several | - | - | -
7-Dehydrochenodeoxycholate diffusion extracellular to periplasm | 7-Dehydrochenodeoxycholate [extracellular space] <-> 7-Dehydrochenodeoxycholate [periplasm] | several | - | - | -
3alpha,12alpha-Dihydroxy-7-oxo-5beta-cholanate diffusion extracellular to periplasm | 3alpha,12alpha-Dihydroxy-7-oxo-5beta-cholanate [extracellular space] <-> 3alpha,12alpha-Dihydroxy-7-oxo-5beta-cholanate [periplasm] | several | - | - | -
Bile acid transport, 7-Dehydrocholate, periplasmatic | 3alpha,12alpha-Dihydroxy-7-oxo-5beta-cholanate [periplasm] + H+ [periplasm] <-> 3alpha,12alpha-Dihydroxy-7-oxo-5beta-cholanate [cytosol] + H+ [cytosol] | several | - | - | -
7-hydroxy-Efavirenz Glucuronide diffusion extracellular to periplasm | 7-hydroxy-Efavirenz Glucuronide [extracellular space] <-> 7-hydroxy-Efavirenz Glucuronide [periplasm] | several | - | - | -
Glucuronate transport in via proton symport 7-hydroxy-Efavirenz Glucuronide, periplasmatic | 7-hydroxy-Efavirenz Glucuronide [periplasm] + H+ [periplasm] -> 7-hydroxy-Efavirenz Glucuronide [cytosol] + H+ [cytosol] | several | - | - | -
beta-glucuronidase reaction product export 7-hydroxy-Efavirenz, periplasmatic | 7-hydroxy-Efavirenz [cytosol] -> 7-hydroxy-Efavirenz [periplasm] | several | - | - | -
7-hydroxy-Efavirenz diffusion extracellular to periplasm | 7-hydroxy-Efavirenz [extracellular space] <-> 7-hydroxy-Efavirenz [periplasm] | several | - | - | -
8,14-Dihydroxyefavirenz Glucuronide diffusion extracellular to periplasm | 8,14-Dihydroxyefavirenz Glucuronide [extracellular space] <-> 8,14-Dihydroxyefavirenz Glucuronide [periplasm] | several | - | - | -
Glucuronate transport in via proton symport 8 14-Dihydroxyefavirenz Glucuronide, periplasmatic | 8,14-Dihydroxyefavirenz Glucuronide [periplasm] + H+ [periplasm] -> 8,14-Dihydroxyefavirenz Glucuronide [cytosol] + H+ [cytosol] | several | - | - | -
beta-glucuronidase reaction product export 8 14-Dihydroxyefavirenz, periplasmatic | 8,14-Dihydroxyefavirenz [cytosol] -> 8,14-Dihydroxyefavirenz [periplasm] | several | - | - | -
8,14-Dihydroxyefavirenz diffusion extracellular to periplasm | 8,14-Dihydroxyefavirenz [extracellular space] <-> 8,14-Dihydroxyefavirenz [periplasm] | several | - | - | -
8-hydroxy-Efavirenz Glucuronide diffusion extracellular to periplasm | 8-hydroxy-Efavirenz Glucuronide [extracellular space] <-> 8-hydroxy-Efavirenz Glucuronide [periplasm] | several | - | - | -
Glucuronate transport in via proton symport 8-hydroxy-Efavirenz Glucuronide, periplasmatic | 8-hydroxy-Efavirenz Glucuronide [periplasm] + H+ [periplasm] -> 8-hydroxy-Efavirenz Glucuronide [cytosol] + H+ [cytosol] | several | - | - | -
beta-glucuronidase reaction product export 8-hydroxy-Efavirenz, periplasmatic | 8-hydroxy-Efavirenz [cytosol] -> 8-hydroxy-Efavirenz [periplasm] | several | - | - | -
8-hydroxy-Efavirenz diffusion extracellular to periplasm | 8-hydroxy-Efavirenz [extracellular space] <-> 8-hydroxy-Efavirenz [periplasm] | several | - | - | -
N-Acetyl-5-Aminosalicylic Acid permease, periplasmatic | N-Acetyl-5-Aminosalicylic Acid [cytosol] <-> N-Acetyl-5-Aminosalicylic Acid [periplasm] | several | - | - | -
N-Acetyl-5-Aminosalicylic Acid diffusion extracellular to periplasm | N-Acetyl-5-Aminosalicylic Acid [extracellular space] <-> N-Acetyl-5-Aminosalicylic Acid [periplasm] | several | - | - | -
acetaldehyde diffusion extracellular to periplasm | Acetaldehyde [extracellular space] <-> Acetaldehyde [periplasm] | several | - | - | -
Acetaldehyde Reversible Transport, periplasmatic | Acetaldehyde [periplasm] <-> Acetaldehyde [cytosol] | several | - | - | -
N-acetyl-D-glucosamine diffusion extracellular to periplasm | N-acetyl-D-glucosamine [extracellular space] <-> N-acetyl-D-glucosamine [periplasm] | several | - | - | -
N-Acetyl-D-glucosamine transport via PEP:Pyr PTS, periplasmatic | N-acetyl-D-glucosamine [periplasm] + Phosphoenolpyruvate [cytosol] -> N-acetyl-D-glucosamine 6-phosphate(2-) [cytosol] + Pyruvate [cytosol] | several | - | - | -
N-Acetylisoniazid permease, periplasmatic | N-Acetylisoniazid [cytosol] <-> N-Acetylisoniazid [periplasm] | several | - | - | -
N-Acetylisoniazid diffusion extracellular to periplasm | N-Acetylisoniazid [extracellular space] <-> N-Acetylisoniazid [periplasm] | several | - | - | -
Acetaminophen glucuronide diffusion extracellular to periplasm | Acetaminophen glucuronide [extracellular space] <-> Acetaminophen glucuronide [periplasm] | several | - | - | -
Glucuronate transport in via proton symport Acetaminophen glucuronide, periplasmatic | Acetaminophen glucuronide [periplasm] + H+ [periplasm] -> Acetaminophen glucuronide [cytosol] + H+ [cytosol] | several | - | - | -
Acetaminophen Glucuronide diffusion extracellular to periplasm | Acetaminophen Glucuronide [extracellular space] <-> Acetaminophen Glucuronide [periplasm] | several | - | - | -
Glucuronate transport in via proton symport Acetaminophen Glucuronide, periplasmatic | Acetaminophen Glucuronide [periplasm] + H+ [periplasm] -> Acetaminophen Glucuronide [cytosol] + H+ [cytosol] | several | - | - | -
beta-glucuronidase reaction product export Acetaminophen, periplasmatic | acetaminophen/ paracetamol [cytosol] -> acetaminophen/ paracetamol [periplasm] | several | - | - | -
acetaminophen/ paracetamol diffusion extracellular to periplasm | acetaminophen/ paracetamol [extracellular space] <-> acetaminophen/ paracetamol [periplasm] | several | - | - | -
Acetyl 4-Aminobenzoylglycine Glucuronide diffusion extracellular to periplasm | Acetyl 4-Aminobenzoylglycine Glucuronide [extracellular space] <-> Acetyl 4-Aminobenzoylglycine Glucuronide [periplasm] | several | - | - | -
Glucuronate transport in via proton symport Acetyl 4-Aminobenzoylglycine Glucuronide, periplasmatic | Acetyl 4-Aminobenzoylglycine Glucuronide [periplasm] + H+ [periplasm] -> Acetyl 4-Aminobenzoylglycine Glucuronide [cytosol] + H+ [cytosol] | several | - | - | -
beta-glucuronidase reaction product export Acetyl 4-Aminobenzoylglycine, periplasmatic | Acetyl 4-Aminobenzoylglycine [cytosol] -> Acetyl 4-Aminobenzoylglycine [periplasm] | several | - | - | -
Acetyl 4-Aminobenzoylglycine diffusion extracellular to periplasm | Acetyl 4-Aminobenzoylglycine [extracellular space] <-> Acetyl 4-Aminobenzoylglycine [periplasm] | several | - | - | -
acetate diffusion extracellular to periplasm | Acetate [extracellular space] <-> Acetate [periplasm] | several | - | - | -
acetate transporter, periplasmatic | Acetate [periplasm] <-> Acetate [cytosol] | several | - | - | -
Adenosine diffusion extracellular to periplasm | Adenosine [extracellular space] <-> Adenosine [periplasm] | several | - | - | -
Adenosine Transport Cnt3, periplasmatic | Adenosine [periplasm] + H+ [periplasm] <-> Adenosine [cytosol] + H+ [cytosol] | several | - | - | -
Adenosylcobalamin diffusion extracellular to periplasm | Adenosylcobalamin [extracellular space] <-> Adenosylcobalamin [periplasm] | several | - | - | -
Adenosylcobalamin transport via ABC system, periplasmatic | Adenosylcobalamin [periplasm] + ATP [cytosol] + H2O [cytosol] -> Adenosylcobalamin [cytosol] + ADP [cytosol] + H+ [cytosol] + phosphate [cytosol] | several | - | - | -
Release of B12 by SIMPle Diffusion, periplasmatic | Adenosylcobalamin [cytosol] -> Adenosylcobalamin [periplasm] | several | - | - | -
2-Oxoglutarate diffusion extracellular to periplasm | 2-Oxoglutarate [extracellular space] <-> 2-Oxoglutarate [periplasm] | several | - | - | -
2-oxoglutarate reversible transport via symport, periplasmatic | 2-Oxoglutarate [periplasm] + H+ [periplasm] <-> 2-Oxoglutarate [cytosol] + H+ [cytosol] | several | - | - | -
L-alanyl-L-aspartate diffusion extracellular to periplasm | L-alanyl-L-aspartate [extracellular space] <-> L-alanyl-L-aspartate [periplasm] | several | - | - | -
L-alanyl-L-aspartate transport via ABC system, periplasmatic | L-alanyl-L-aspartate [periplasm] + ATP [cytosol] + H2O [cytosol] -> ADP [cytosol] + L-alanyl-L-aspartate [cytosol] + H+ [cytosol] + phosphate [cytosol] | several | - | - | -